Exchange and demand reactions in Cytophaga hutchinsonii ATCC 33406
Subsystem of Cytophaga hutchinsonii ATCC 33406 SEED model (ModelSEED/ProjectNotebooks), a genome-scale metabolic model of Cytophaga hutchinsonii ATCC 33406. It holds 65 reactions.

Boundary reactions, extracellular, both ways: L-Methionine S-oxide; Urea; Thiamin; Na+; met-L-ala-L; L-Isoleucine; Ca2+; Vitamin B12r; H2O; ala-L-glu-L; D-Glucose; chromate; gly-asp-L; Gly-Cys; Myristic acid; gly-pro-L; L-Methionine; Sulfate; L-Glutamate; Gly-Phe; Vitamin B12; Galactose; L-Valine; Phosphate; Gly-Tyr; Nitrite; NH3; D-Methionine; Fe2+; Mn2+; Gly-Met; Mg; ala-L-Thr-L; ocdca; Citrate; H+; Zn2+; Gly-Leu; Co2+; Gly-Gln; L-Leucine; Ala-Leu; O2; Cu2+; Palmitate; Cd2+; Cbl; Hg2+; CO2; L-alanylglycine; K+; L-methionine R-oxide; Ala-His; Spermidine; ala-L-asp-L; GLCN; Cl-; gly-glu-L; gly-asn-L; fe3; Nitrate; Cys-Gly; Pb; Ala-Gln.
Boundary reactions, cytosol, both ways: Biomass.